Saccharomyces cerevisiae-O-971.67342882049 (SandraCastilloPriego/CarveFungi): Fatty acid biosynthesis
Organism: Saccharomyces cerevisiae
19 reactions and 4 genes.
The model file names no subsystems; reactions are grouped by the subsystem or pathway that their identifiers have in BiGG, VMH, KEGG or MetaCyc, so a group may be only a fragment of its pathway.

- 3-oxo-octanoyl-[acp] + NADPH(4-) + H+ => (R)-3-hydroxy-octanoyl-[acp] + NADP(3-) in the cytosol. 3-oxoacyl-[acyl-carrier-protein] reductase (1.1.1.100) (EC 2.3.1.85, 2.3.1.86), encoded by NP_012739.1 or NP_012868.1. KEGG R04536.
- acetyl-CoA(4-) + ATP(4-) + hydrogencarbonate => ADP(3-) + H+ + malonyl-CoA(5-) + hydrogenphosphate in the cytosol. acetyl-CoA:carbon-dioxide ligase (ADP-forming) (6.4.1.2) (EC 6.3.4.14), encoded by NP_014413.1. KEGG R00742.
- holo-[acp] + malonyl-CoA(5-) <=> coenzyme A(4-) + malonyl-[acp] in the cytosol. Malonyl-CoA:[acyl-carrier-protein] S-malonyltransferase (2.3.1.39|2.3.1.85|2.3.1.86|2.3.1.-), encoded by NP_012739.1 or NP_014864.4. KEGG R01626.
- holo-[acp] + acetyl-CoA(4-) <=> acetyl-[acp] + coenzyme A(4-) + H+ in the cytosol. [acyl-carrier-protein] S-acetyltransferase (2.3.1.38) (EC 2.3.1.85, 2.3.1.86, 2.3.1.-), encoded by NP_012739.1. KEGG R01624.
- acetyl-[acp] + H+ + malonyl-[acp] => holo-[acp] + acetoacetyl-[acp] + carbon dioxide in the cytosol. fatty-acyl-CoA synthase (2.3.1.41|2.3.1.85|2.3.1.86|2.3.1.179|2.3.1.-), encoded by NP_012739.1. KEGG R04355.
- butyryl-[acp] + coenzyme A(4-) <=> holo-[acp] + butyryl-CoA(4-) in the cytosol. [acyl-carrier-protein] S-acyltransferase (3.1.38|2.3.1.85|2.3.1.86|2.3.1.-) (EC 2.3.1.38), encoded by NP_012739.1. KEGG R01624.
- decanoyl-[acp] + coenzyme A(4-) <=> holo-[acp] + decanoyl-CoA in the cytosol. [acyl-carrier-protein] S-acyltransferase (2.3.1.38|2.3.1.39) (EC 2.3.1.85, 2.3.1.86, 2.3.1.-), encoded by NP_012739.1. KEGG R01624.
- dodecanoyl-[acp] + coenzyme A(4-) <=> holo-[acp] + dodecanoyl-CoA in the cytosol. [acyl-carrier-protein] S-acyltransferase (2.3.1.38|2.3.1.39) (EC 2.3.1.85, 2.3.1.86, 2.3.1.-), encoded by NP_012739.1. KEGG R01624.
- palmitoyl-[acp] + coenzyme A(4-) <=> holo-[acp] + palmitoyl-CoA(4-) in the cytosol. [acyl-carrier-protein] S-acyltransferase (2.3.1.38|2.3.1.39) (EC 2.3.1.85, 2.3.1.86, 2.3.1.-), encoded by NP_012739.1. KEGG R01624.
- hexanoyl-[acp] + coenzyme A(4-) <=> holo-[acp] + hexanoyl-CoA(4-) in the cytosol. [acyl-carrier-protein] S-acyltransferase (2.3.1.38|2.3.1.39) (EC 2.3.1.85, 2.3.1.86, 2.3.1.-), encoded by NP_012739.1. KEGG R01624.
- octanoyl-[acp] + coenzyme A(4-) <=> holo-[acp] + octanoyl-CoA(4-) in the cytosol. [acyl-carrier-protein] S-acyltransferase (2.3.1.38|2.3.1.39) (EC 2.3.1.85, 2.3.1.86, 2.3.1.-), encoded by NP_012739.1. KEGG R01624.
- tetradecanoyl-[acp] + coenzyme A(4-) <=> holo-[acp] + myristoyl-CoA(4-) in the cytosol. [acyl-carrier-protein] S-acyltransferase (2.3.1.38|2.3.1.39) (EC 2.3.1.85, 2.3.1.86, 2.3.1.-), encoded by NP_012739.1. KEGG R01624.
- acetoacetyl-[acp] + NADPH(4-) => (R)-3-hydroxy-butanoyl-[acp] + NADP(3-) in the cytosol. 3-oxoacyl-[acyl-carrier-protein] reductase (1.1.1.100) (EC 2.3.1.85, 2.3.1.86), encoded by NP_012739.1 or NP_012868.1. KEGG R04533.
- decanoyl-[acp] + malonyl-[acp] => 3-oxo-dodecanoyl-[acp] + holo-[acp] + carbon dioxide + H+ in the cytosol. Decanoyl-[acyl-carrier protein]:malonyl-[acyl-carrier-protein] C-acyltransferase (decarboxylating) (2.3.1.41) (EC 2.3.1.85, 2.3.1.86, 2.3.1.179, 2.3.1.-), encoded by NP_012739.1. KEGG R04963.
- 3-oxo-dodecanoyl-[acp] + NADPH(4-) => (R)-3-hydroxy-dodecanoyl-[acp] + 2 H+ + NADP(3-) in the cytosol. 3-oxoacyl-[acyl-carrier-protein] reductase (1.1.1.100) (EC 2.3.1.85, 2.3.1.86), encoded by NP_012739.1 or NP_012868.1. KEGG R04964.
- (R)-3-hydroxy-dodecanoyl-[acp] + 2 H+ => water + (2E)-dodecenoyl-[acp] in the cytosol. enoyl-CoA hydratase (4.2.1.-|2.3.1.-), no gene assigned. KEGG R07764.
- tetradecanoyl-[acp] + malonyl-[acp] + H+ => 3-oxo-hexadecanoyl-[acp] + holo-[acp] + carbon dioxide in the cytosol. Tetradecanoyl-[acyl-carrier protein]:malonyl-[acyl-carrier-protein] C-acyltransferase (decarboxylating) (2.3.1.86) (EC 2.3.1.41, 2.3.1.85, 2.3.1.179, 2.3.1.-), encoded by NP_012739.1. KEGG R04968.
- 3-oxo-hexadecanoyl-[acp] + NADPH(4-) => (R)-3-hydroxy-palmitoyl-[acp] + 3 H+ + NADP(3-) in the cytosol. 3-oxoacyl-[acyl-carrier-protein] reductase (1.1.1.100) (EC 2.3.1.85, 2.3.1.86), encoded by NP_012739.1 or NP_012868.1. KEGG R04543.
- (R)-3-hydroxy-palmitoyl-[acp] + 2 H+ => water + (2E)-hexadecenoyl-[acp] in the cytosol. enoyl-CoA hydratase (4.2.1.-|2.3.1.-), no gene assigned. KEGG R07764.

Genes: NP_012739.1, NP_012868.1, NP_014864.4, NP_014413.1